A KEGG organism pathway
Organism: Pseudomonas sp. CCOS 191 (Prokaryotes > Bacteria > other Gammaproteobacteria > Pseudomonas)
Genes are placed on KEGG's reference pathway by orthology. The organism may not use every step.

## Reaction sequence 1
1. UDP-glucose => UDP-glucuronate. UDP-glucose + H2O + 2 NAD+ <=> UDP-glucuronate + 2 NADH + 2 H+ (R00286, EC 1.1.1.22). Catalysed by UDPglucose 6-dehydrogenase: udg2 (CCOS191_2835), udg1 (CCOS191_0740).
2. UDP-glucuronate <=> UDP-D-galacturonate (R01385, EC 5.1.3.6). Catalysed by UDP-glucuronate 4-epimerase: CCOS191_2836, CCOS191_0739.

## Further reactions
5-Dehydro-4-deoxy-D-glucarate <=> 2,5-Dioxopentanoate. 5-Dehydro-4-deoxy-D-glucarate <=> 2,5-Dioxopentanoate + H2O + CO2 (R02279, EC 4.2.1.41). Catalysed by 5-dehydro-4-deoxyglucarate dehydratase: CCOS191_2362.
2,5-Dioxopentanoate <=> 2-Oxoglutarate. 2,5-Dioxopentanoate + NADP+ + H2O <=> 2-Oxoglutarate + NADPH + H+ (R00264, EC 1.2.1.26). Catalysed by 2,5-dioxopentanoate dehydrogenase: aldH1 (CCOS191_2359), aldH2b (CCOS191_3998).
D-Galactarate <=> 5-Dehydro-4-deoxy-D-glucarate. D-Galactarate <=> 5-Dehydro-4-deoxy-D-glucarate + H2O (R05608, EC 4.2.1.42). Catalysed by galactarate dehydratase: garD (CCOS191_2360).

This pathway is Ascorbate and aldarate metabolism - Pseudomonas sp. CCOS 191.
KEGG pathway psec00053
Class: Metabolism > Carbohydrate metabolism

## Modules complete in this genome
UDP-GlcA/GalA biosynthesis, UDP-Glc => UDP-GlcA => UDP-GalA (M00999)
